One subsystem of AGORA2 Pseudomonas aeruginosa LESB58, a genome-scale metabolic model of Pseudomonas aeruginosa LESB58, version 2.01: 21 reactions and 49 genes.
Reactions are grouped by the subsystem they have in other AGORA2 strains.

reaction | equation | compartment | EC | gene rule | PMID
ATP phosphoribosyltransferase | ATP + 5-Phospho-alpha-D-ribose 1-diphosphate → Diphosphate + 1-(5-Phosphoribosyl)-ATP | cytoplasm | 2.4.2.17 | 557722.4.5472_2.peg | -
phosphoribosyl-ATP pyrophosphatase | H2O + 1-(5-Phosphoribosyl)-ATP → H+ + Diphosphate + 1-(5-Phosphoribosyl)-AMP | cytoplasm | 3.6.1.31 | 557722.4.5609_4.peg | -
phosphoribosyl-AMP cyclohydrolase | H2O + 1-(5-Phosphoribosyl)-AMP → 1-(5-Phosphoribosyl)-5-[(5-phosphoribosylamino)methylideneamino]imidazole-4-carboxamide | cytoplasm | 3.5.4.19 | 557722.4.5608_5.peg | -
1-(5-phosphoribosyl)-5-[(5-phosphoribosylamino)methylideneamino)imidazole-4-carboxamide isomerase | 1-(5-Phosphoribosyl)-5-[(5-phosphoribosylamino)methylideneamino]imidazole-4-carboxamide ⇌ 5-[(5-phospho-1-deoxyribulos-1-ylamino)methylideneamino]-1-(5-phosphoribosyl)imidazole-4-carboxamide | cytoplasm | 5.3.1.16 | 557722.4.5686_6.peg | -
Imidazole-glycerol-3-phosphate synthase | L-glutamine + 5-[(5-phospho-1-deoxyribulos-1-ylamino)methylideneamino]-1-(5-phosphoribosyl)imidazole-4-carboxamide → 5-Amino-1-(5-Phospho-D-ribosyl)imidazole-4-carboxamide + D-erythro-1-(Imidazol-4-yl)glycerol 3-phosphate + L-glutamate + H+ | cytoplasm | 2.4.2.- | 557722.4.5688_7.peg | -
imidazoleglycerol-phosphate dehydratase | D-erythro-1-(Imidazol-4-yl)glycerol 3-phosphate → H2O + 3-(Imidazol-4-yl)-2-oxopropyl phosphate | cytoplasm | 4.2.1.19 | 557722.4.5689_8.peg | -
Histidinol-phosphate aminotransferase (EC 2.6.1.9) | 2-Oxoglutarate + L-Histidinol phosphate ⇌ L-glutamate + 3-(Imidazol-4-yl)-2-oxopropyl phosphate | cytoplasm | 2.6.1.9 | 557722.4.1979_9.peg or 557722.4.4953_9.peg | -
histidinol-phosphatase | H2O + L-Histidinol phosphate → L-Histidinol + phosphate | cytoplasm | 3.1.3.15 | 557722.4.6.peg | -
histidinol dehydrogenase | H2O + L-Histidinol + 2 NAD+ → 3 H+ + L-histidine + 2 NADH | cytoplasm | 1.1.1.23 | 557722.4.4954_15.peg | -
Histidase | L-histidine → Ammonium + Urocanate | cytoplasm | 4.3.1.3 | PLES_RS28195 or PLES_RS28220 or WP_003114461.1 | -
Urocanase | H2O + Urocanate → 4-Imidazolone-5-propanoate | cytoplasm | 4.2.1.49 | WP_003095958.1 or PLES_RS28230 | -
Imidazolonepropionase | 4-Imidazolone-5-propanoate + H2O → N-Formimidoyl-L-glutamate + H+ | cytoplasm | 3.5.2.7 | PLES_RS28190 or WP_012614637.1 | -
formimidoylglutamase | N-Formimidoyl-L-glutamate + H2O + H+ → Formamide + L-glutamate | cytoplasm | 3.5.3.8 | PLES_RS09810 or PLES_RS26985 | -
N-Formimino-L-glutamate iminohydrolase | N-Formimidoyl-L-glutamate + H2O + H+ ⇌ N-Formyl-L-glutamate + Ammonium | cytoplasm | 3.5.3.8 | PLES_RS28260 | -
Nforglu[c] amidohydrolase irreversible | H2O + N-Formyl-L-glutamate → Formate + L-glutamate | cytoplasm | - | WP_003117997.1 or PLES_RS28185 | -
N-Formyl-L-aspartate amidohydrolase | H2O + N-Formyl-L-aspartate ⇌ L-aspartate + Formate | cytoplasm | - | PLES_RS27305 | -
Histidine Decarboxylase | H+ + L-histidine → CO2 + Histamine | cytoplasm | 4.1.1.22, 4.1.1.28 | PLES_RS06695 or WP_012613671.1 | -
L-histidinol:NAD+ oxidoreductase | L-Histidinol + NAD+ ⇌ H+ + L-Histidinal + NADH | cytoplasm | - | PLES_RS24830 or WP_003094326.1 or WP_003094326.1 or PLES_RS24830 | -
L-histidinal:NAD+ oxidoreductase | H2O + L-Histidinal + NAD+ → 2 H+ + L-histidine + NADH | cytoplasm | - | PLES_RS24830 or WP_003094326.1 or PLES_RS24830 or WP_003094326.1 | -
Imidazole Acetaldeyde Dehydrogenase | H2O + imidazole-4-acetaldehyde + NAD+ → 2 H+ + imidazol-4-ylacetate + NADH | cytoplasm | 1.2.1.3 | WP_003118247.1 or PLES_RS01860 or PLES_RS01105 or WP_012613467.1 or WP_003098285.1 or WP_003086325.1 or WP_003101377.1 or WP_003101230.1 or WP_003160318.1 or WP_003117754.1 or PLES_RS29325 or PLES_RS03820 or WP_003159318.1 or WP_003161842.1 or PLES_RS17275 or WP_003115507.1 or PLES_RS04990 or WP_003107137.1 or WP_012614561.1 | -
iad[c] amidohydrolase | H2O + Indole-3-acetamide → indole-3-acetate + Ammonium | cytoplasm | 3.5.1.4 | PLES_RS07450 or PLES_RS08815 or PLES_RS06105 | -

Subsystem: Histidine metabolism